Cardiolipin Biosynthesis CL(18:4(6Z,9Z,12Z,15Z)/18:0/18:0/18:2(9Z,12Z)) (SMP0660066)

Organism: Rattus norvegicus
Category: Metabolite Pathway / Metabolic
Propagated by homology from SMP0219482

Summary:
Cardiolipin (CL) is an important component of the inner mitochondrial membrane where it constitutes about 20% of the total lipid composition. It is essential for the optimal function of numerous enzymes that are involved in mitochondrial energy metabolism (Wikipedia). Cardiolipin biosynthesis occurs mainly in the mitochondria, but there also exists an alternative synthesis route for CDP-diacylglycerol that takes place in the endoplasmic reticulum. This second route may supplement this pathway. All membrane-localized enzymes are coloured dark green in the image. First, dihydroxyacetone phosphate (or glycerone phosphate) from glycolysis is used by the cytosolic enzyme glycerol-3-phosphate dehydrogenase [NAD(+)] to synthesize sn-glycerol 3-phosphate. Second, the mitochondrial outer membrane enzyme glycerol-3-phosphate acyltransferase esterifies an acyl-group to the sn-1 position of sn-glycerol 3-phosphate to form 1-acyl-sn-glycerol 3-phosphate (lysophosphatidic acid or LPA). Third, the enzyme 1-acyl-sn-glycerol-3-phosphate acyltransferase converts LPA into phosphatidic acid (PA or 1,2-diacyl-sn-glycerol 3-phosphate) by esterifying an acyl-group to the sn-2 position of the glycerol backbone. PA is then transferred to the inner mitochondrial membrane to continue cardiolipin synthesis. Fourth, magnesium-dependent phosphatidate cytidylyltransferase catalyzes the conversion of PA into CDP-diacylglycerol. Fifth, CDP-diacylglycerol--glycerol-3-phosphate 3-phosphatidyltransferase synthesizes phosphatidylglycerophosphate (PGP). Sixth, phosphatidylglycerophosphatase and protein-tyrosine phosphatase dephosphorylates PGP to form phosphatidylglycerol (PG). Last, cardiolipin synthase catalyzes the synthesis of cardiolipin by transferring a phosphatidyl group from a second CDP-diacylglycerol to PG. It requires a divalent metal cation cofactor.

References:
PMID 15057822, PMID 22673903, PMID 15489334, PMID 15632090